AGORA2 Enterococcus faecalis E1Sol: Tryptophan metabolism
Organism: Enterococcus faecalis E1Sol
6 reactions and 6 genes.

reaction | equation | compartment | EC | gene rule | PMID
3-Hydroxykynurenamine Decarboxy-Lyase | 3-hydroxy-L-kynurenine + H+ => 3-Hydroxykynurenamine + CO2 | cytosol | 1.1.1.59 | WP_002373664.1 | -
Acetyl Coenzyme A C-Acetyltransferase | 2 Acetyl-CoA <=> Acetoacetyl-CoA + CoA | cytosol | 2.3.1.9 | WP_002374964.1 | -
5-(2-Formylethyl)-4,6-dihydroxypicolinate: NADP+ Oxidoreductase | 5-(beta-Formylethyl)-4,6-dihydroxypicolinate + H2O + NADP+ <=> 5-(beta-Carboxyethyl)-4,6-dihydroxypicolinate + 2 H+ + NADPH | cytosol | - | WP_002375149.1 or EFJG_RS19340 | -
5-(2-Formylethyl)-4,6-dihydroxypicolinate: NAD+ Oxidoreductase | 5-(beta-Formylethyl)-4,6-dihydroxypicolinate + H2O + NAD+ <=> 5-(beta-Carboxyethyl)-4,6-dihydroxypicolinate + 2 H+ + NADH | cytosol | - | WP_002375149.1 or EFJG_RS19340 | -
3-Hydroxyanthranilate carboxylyase | 3-hydroxyanthranilate <=> 2-Aminophenol + CO2 | cytosol | - | WP_002373664.1 | -
Catalase | 2 3-hydroxyanthranilate + 4 O2 => Cinnavalininate + 2 Hydrogen peroxide + 4 H+ + 2 superoxide | cytosol | 1.11.1.6 | EFJG_RS17630 or WP_002374831.1 | -